One subsystem of 1776047.0 (lanl/friendlyNets), a genome-scale metabolic model of Clostridium sp. C105KSO15: 4 reactions and 4 genes.
The model file names no subsystems; reactions are grouped by the subsystem or pathway that their identifiers have in BiGG, VMH, KEGG or MetaCyc, so a group may be only a fragment of its pathway.

reaction | equation | compartment | EC | gene rule | PMID
ATP:5-dehydro-2-deoxy-D-gluconate 6-phosphotransferase | 5-Dehydro-2-deoxy-D-gluconate + ATP => DKHP + ADP + H+ | cytosol | 2.7.1.92 | WP_089989653.1 | -
2-Deoxy-5-keto-D-gluconic acid 6-phosphate Dihydroxyacetone phosphate-lyase | DKHP <=> 3-Oxopropanoate + Glycerone-phosphate | cytosol | 4.1.2.29 | WP_089989656.1 | -
5-Deoxy-glucuranate isomerase | 5-Deoxy glucuronic acid <=> DKH | cytosol | 5.3.1.- | WP_089989642.1 | -
2,4,6/3,5-Pentahydroxycyclohexanone hydro-lyase | 2-Inosose => DKDI + H2O | cytosol | 4.2.1.44 | WP_089989648.1 | -

Subsystem: Inositol phosphate metabolism